AGORA2 Staphylococcus aureus O46: Fructose and mannose metabolism
Organism: Staphylococcus aureus O46
6 reactions and 6 genes.

- D-Fructose 1-phosphate <-> Dihydroxyacetone phosphate + D-Glyceraldehyde in the cytosol. D-Fructose 1-Phosphate D-Glyceraldehyde-3-Phosphate-Lyase (EC 4.1.2.13), encoded by SAO46_RS11145. Rhea 30854; KEGG R02568; MetaNetX MNXR99460.
- ATP + D-Mannose -> ADP + H+ + D-Mannose 6-phosphate in the cytosol. Hexokinase (D-Mannose:ATP) (EC 2.7.1.1, 2.7.1.7), no gene assigned. Rhea 11031; KEGG R01326; MetaNetX MNXR95795.
- D-Mannose 6-phosphate <-> D-Fructose 6-phosphate in the cytosol. Mannose-6-Phosphate Isomerase (EC 5.3.1.8), encoded by SAO46_RS13940 or SAO46_RS11240. KEGG R01819; MetaNetX MNXR101382.
- D-Mannitol 1-phosphate + NAD+ <-> D-Fructose 6-phosphate + H+ + NADH in the cytosol. mannitol-1-phosphate 5-dehydrogenase (EC 1.1.1.17), encoded by SAO46_RS11310. MetaNetX MNXR83262.
- D-Mannose 1-phosphate <-> D-Mannose 6-phosphate in the cytosol. Phosphomannomutase (EC 5.4.2.8), encoded by SAO46_RS13120. Rhea 11143; KEGG R01818; MetaNetX MNXR101729.
- ATP + D-Fructose -> ADP + D-Fructose 6-phosphate + H+ in the cytosol. Hexokinase (D-Fructose:ATP) (EC 2.7.1.1, 2.7.1.4), encoded by SAO46_RS10645. KEGG R00867; MetaNetX MNXR100614.